C_beijerinckii_791 (DriesClose/Validation-PaRMMoSaHN), a genome-scale metabolic model of an organism or community that the file does not name: subsystems with one or two reactions (part 2 of 5)

beta-alanine biosynthesis III
- H+ + L-Aspartate => CO2 + beta-Alanine in the cytosol. L-aspartate 1-carboxy-lyase (beta-alanine-forming) (EC 4.1.1.11), encoded by HFBJIN_13610.

PWY-8419
- L-Aspartate => NH3 + Fumarate in the cytosol. L-Aspartate ammonia-lyase (EC 4.3.1.1), encoded by HFBJIN_12180 or HFBJIN_16740 or HFBJIN_16900.

glutathione biosynthesis
- ATP + L-Glutamate + L-Cysteine => Phosphate + H+ + ADP + gamma-Glutamylcysteine in the cytosol. L-Glutamate:L-cysteine gamma-ligase (ADP-forming) (EC 6.3.2.2), encoded by HFBJIN_09615.
- ATP + Glycine + gamma-Glutamylcysteine => Phosphate + H+ + ADP + GSH in the cytosol. gamma-L-Glutamyl-L-cysteine:glycine ligase (ADP-forming) (EC 6.3.2.3), encoded by HFBJIN_09615.

ophthalmate biosynthesis
- ATP + L-Glutamate + L-Cysteine => Phosphate + H+ + ADP + gamma-Glutamylcysteine in the cytosol. L-Glutamate:L-cysteine gamma-ligase (ADP-forming) (EC 6.3.2.2), encoded by HFBJIN_09615.
- ATP + Glycine + gamma-Glutamylcysteine => Phosphate + H+ + ADP + GSH in the cytosol. gamma-L-Glutamyl-L-cysteine:glycine ligase (ADP-forming) (EC 6.3.2.3), encoded by HFBJIN_09615.

sulfate activation for sulfonation
- ATP + Sulfate <=> PPi + APS in the cytosol. ATP:sulfate adenylyltransferase (EC 2.7.7.4), encoded by HFBJIN_21290 and HFBJIN_21295.
- ATP + Selenate => PPi + H+ + Adenylylselenate in the cytosol. ATP:selenate adenylyltransferase (EC 2.7.7.4), encoded by HFBJIN_21290 and HFBJIN_21295.

assimilatory sulfate reduction III
- ATP + Sulfate <=> PPi + APS in the cytosol. ATP:sulfate adenylyltransferase (EC 2.7.7.4), encoded by HFBJIN_21290 and HFBJIN_21295.
- ATP + Selenate => PPi + H+ + Adenylylselenate in the cytosol. ATP:selenate adenylyltransferase (EC 2.7.7.4), encoded by HFBJIN_21290 and HFBJIN_21295.

selenate reduction
- ATP + Sulfate <=> PPi + APS in the cytosol. ATP:sulfate adenylyltransferase (EC 2.7.7.4), encoded by HFBJIN_21290 and HFBJIN_21295.
- ATP + Selenate => PPi + H+ + Adenylylselenate in the cytosol. ATP:selenate adenylyltransferase (EC 2.7.7.4), encoded by HFBJIN_21290 and HFBJIN_21295.

sulfite oxidation II
- Phosphate + APS => ADP + Sulfate in the cytosol. ADP:sulfate adenylyltransferase (EC 2.7.7.5), encoded by HFBJIN_19460.
- APS + FADH2 => 2 H+ + AMP + FAD + Sulfite in the cytosol. AMP,sulfite:acceptor oxidoreductase (adenosine-5'-phosphosulfate-forming) (EC 1.8.99.2), encoded by HFBJIN_21305.

roseoflavin biosynthesis
- Riboflavin + ATP => H+ + ADP + FMN in the cytosol. ATP:riboflavin 5'-phosphotransferase (EC 2.7.1.26), encoded by HFBJIN_06775.

PWY4
- H2O + L-Arginine => NH3 + Citrulline in the cytosol. L-Arginine iminohydrolase (EC 3.5.3.6), no gene assigned.

arginine dependent acid resistance
- H+ + L-Arginine => CO2 + Agmatine in the cytosol. L-arginine carboxy-lyase (agmatine-forming) (EC 4.1.1.19), encoded by HFBJIN_21105 or HFBJIN_22505.

L-arginine degradation III (arginine decarboxylase/agmatinase pathway)
- H+ + L-Arginine => CO2 + Agmatine in the cytosol. L-arginine carboxy-lyase (agmatine-forming) (EC 4.1.1.19), encoded by HFBJIN_21105 or HFBJIN_22505.

putrescine biosynthesis I
- H+ + L-Arginine => CO2 + Agmatine in the cytosol. L-arginine carboxy-lyase (agmatine-forming) (EC 4.1.1.19), encoded by HFBJIN_21105 or HFBJIN_22505.

D-cycloserine biosynthesis
- Acetyl-CoA + L-Serine => CoA + O-Acetyl-L-serine in the cytosol. acetyl-CoA:L-serine O-acetyltransferase (EC 2.3.1.30), encoded by HFBJIN_03155.

N-3-oxalyl-L-2,3-diaminopropanoate biosynthesis
- Acetyl-CoA + L-Serine => CoA + O-Acetyl-L-serine in the cytosol. acetyl-CoA:L-serine O-acetyltransferase (EC 2.3.1.30), encoded by HFBJIN_03155.
- Oxalyl-CoA + L-2,3-Diaminopropionate => H+ + CoA + N3-Oxalyl-L-2,3-diaminopropanoate in the cytosol. Oxalyl-CoA:L-2,3-diaminopropanoate N3-oxalyltransferase (EC 2.3.1.58), encoded by HFBJIN_03150 or HFBJIN_03415 or HFBJIN_22395.

vancomycin resistance II
- L-Serine <=> D-Serine in the cytosol. serine racemase (EC 5.1.1.10, 5.1.1.18), encoded by HFBJIN_20910.
- H2O + Ala-Ala => 2 D-Alanine in the cytosol. D-Ala-D-Ala dipeptidase (EC 3.4.13.22), no gene assigned.

PWY-8140
- L-Serine <=> D-Serine in the cytosol. serine racemase (EC 5.1.1.10, 5.1.1.18), encoded by HFBJIN_20910.

betanidin degradation
- H2O2 + Methanol => 2 H2O + Formaldehyde in the cytosol. methanol:hydrogen-peroxide oxidoreductase (EC 1.11.1.6, 1.11.1.21), encoded by HFBJIN_24625.

matairesinol biosynthesis
- H2O2 + Methanol => 2 H2O + Formaldehyde in the cytosol. methanol:hydrogen-peroxide oxidoreductase (EC 1.11.1.6, 1.11.1.21), encoded by HFBJIN_24625.

sesamin biosynthesis
- H2O2 + Methanol => 2 H2O + Formaldehyde in the cytosol. methanol:hydrogen-peroxide oxidoreductase (EC 1.11.1.6, 1.11.1.21), encoded by HFBJIN_24625.

justicidin B biosynthesis
- H2O2 + Methanol => 2 H2O + Formaldehyde in the cytosol. methanol:hydrogen-peroxide oxidoreductase (EC 1.11.1.6, 1.11.1.21), encoded by HFBJIN_24625.

baicalein degradation (hydrogen peroxide detoxification)
- H2O2 + Methanol => 2 H2O + Formaldehyde in the cytosol. methanol:hydrogen-peroxide oxidoreductase (EC 1.11.1.6, 1.11.1.21), encoded by HFBJIN_24625.

luteolin triglucuronide degradation
- H2O2 + Methanol => 2 H2O + Formaldehyde in the cytosol. methanol:hydrogen-peroxide oxidoreductase (EC 1.11.1.6, 1.11.1.21), encoded by HFBJIN_24625.

xanthommatin biosynthesis
- H2O2 + Methanol => 2 H2O + Formaldehyde in the cytosol. methanol:hydrogen-peroxide oxidoreductase (EC 1.11.1.6, 1.11.1.21), encoded by HFBJIN_24625.

formaldehyde oxidation IV (thiol-independent)
- H2O + NAD + Formaldehyde => 2 H+ + NADH + Formate in the cytosol. Formaldehyde:NAD+ oxidoreductase (EC 1.2.1.46), encoded by HFBJIN_08115.

thiamine salvage III
- ATP + Thiamin => H+ + TPP + AMP in the cytosol. ATP:thiamine diphosphotransferase (EC 2.7.6.2), no gene assigned.
- TPP + ATP => ADP + Thiamin triphosphate in the cytosol. ATP:thiamine-diphosphate phosphotransferase (EC 2.7.6.2), no gene assigned.

thiamine triphosphate metabolism
- TPP + ATP => ADP + Thiamin triphosphate in the cytosol. ATP:thiamine-diphosphate phosphotransferase (EC 2.7.6.2), no gene assigned.

seleno-amino acid detoxification and volatilization II
- L-Methionine + S-Adenosyl-L-methionine <=> S-Adenosyl-homocysteine + S-Methyl-L-methionine in the cytosol. S-Adenosyl-L-methionine:L-methionine S-methyltransferase (EC 2.1.1.12), encoded by HFBJIN_20960.
- S-Adenosyl-L-methionine + Selenomethionine => S-Adenosyl-homocysteine + Se-Methylselenomethionine in the cytosol. S-Adenosyl-L-methionine:L-methionine S-methyltransferase (EC 2.1.1.12), encoded by HFBJIN_20960.

fosfomycin biosynthesis
- Phosphoenolpyruvate <=> 3-Phosphonopyruvate in the cytosol. Phosphoenolpyruvate 2,3-phosphonomutase (EC 5.4.2.9), encoded by HFBJIN_22300.
- 2 H+ + 3-Phosphonopyruvate => CO2 + Phosphonoacetaldehyde in the cytosol. 3-phosphonopyruvate carboxy-lyase (EC 4.1.1.82), no gene assigned.

phosphinothricin tripeptide biosynthesis
- Phosphoenolpyruvate <=> 3-Phosphonopyruvate in the cytosol. Phosphoenolpyruvate 2,3-phosphonomutase (EC 5.4.2.9), encoded by HFBJIN_22300.
- 2 H+ + 3-Phosphonopyruvate => CO2 + Phosphonoacetaldehyde in the cytosol. 3-phosphonopyruvate carboxy-lyase (EC 4.1.1.82), no gene assigned.

dehydrophos biosynthesis
- Phosphoenolpyruvate <=> 3-Phosphonopyruvate in the cytosol. Phosphoenolpyruvate 2,3-phosphonomutase (EC 5.4.2.9), encoded by HFBJIN_22300.
- 2 H+ + 3-Phosphonopyruvate => CO2 + Phosphonoacetaldehyde in the cytosol. 3-phosphonopyruvate carboxy-lyase (EC 4.1.1.82), no gene assigned.

FR-900098 and FR-33289 antibiotics biosynthesis
- Phosphoenolpyruvate <=> 3-Phosphonopyruvate in the cytosol. Phosphoenolpyruvate 2,3-phosphonomutase (EC 5.4.2.9), encoded by HFBJIN_22300.

rhizocticin A and B biosynthesis
- Phosphoenolpyruvate <=> 3-Phosphonopyruvate in the cytosol. Phosphoenolpyruvate 2,3-phosphonomutase (EC 5.4.2.9), encoded by HFBJIN_22300.
- 2 H+ + 3-Phosphonopyruvate => CO2 + Phosphonoacetaldehyde in the cytosol. 3-phosphonopyruvate carboxy-lyase (EC 4.1.1.82), no gene assigned.

phosalacine biosynthesis
- Phosphoenolpyruvate <=> 3-Phosphonopyruvate in the cytosol. Phosphoenolpyruvate 2,3-phosphonomutase (EC 5.4.2.9), encoded by HFBJIN_22300.
- 2 H+ + 3-Phosphonopyruvate => CO2 + Phosphonoacetaldehyde in the cytosol. 3-phosphonopyruvate carboxy-lyase (EC 4.1.1.82), no gene assigned.

PWY-8067
- Phosphoenolpyruvate <=> 3-Phosphonopyruvate in the cytosol. Phosphoenolpyruvate 2,3-phosphonomutase (EC 5.4.2.9), encoded by HFBJIN_22300.
- 2 H+ + 3-Phosphonopyruvate => CO2 + Phosphonoacetaldehyde in the cytosol. 3-phosphonopyruvate carboxy-lyase (EC 4.1.1.82), no gene assigned.

staphyloferrin A biosynthesis
- Ornithine <=> D-Ornithine in the cytosol. ornithine racemase (EC 5.1.1.10, 5.1.1.12), encoded by HFBJIN_20910.

(S)-reticuline biosynthesis I
- 2-Oxoglutarate + L-Tryptophan <=> L-Glutamate + Indolepyruvate in the cytosol. L-Tryptophan:2-oxoglutarate aminotransferase (EC 2.6.1.1, 2.6.1.57, 2.6.1.27), encoded by HFBJIN_09260 or HFBJIN_21080 or HFBJIN_22180.
- 2-Oxoglutarate + 5-Hydroxy-L-tryptophan <=> L-Glutamate + 5-Hydroxyindolepyruvate in the cytosol. 5-Hydroxy-L-tryptophan:2-oxoglutarate aminotransferase (EC 2.6.1.1, 2.6.1.57, 2.6.1.27), encoded by HFBJIN_09260 or HFBJIN_21080 or HFBJIN_22180.

L-tryptophan degradation VIII (to tryptophol)
- 2-Oxoglutarate + L-Tryptophan <=> L-Glutamate + Indolepyruvate in the cytosol. L-Tryptophan:2-oxoglutarate aminotransferase (EC 2.6.1.1, 2.6.1.57, 2.6.1.27), encoded by HFBJIN_09260 or HFBJIN_21080 or HFBJIN_22180.
- 2-Oxoglutarate + 5-Hydroxy-L-tryptophan <=> L-Glutamate + 5-Hydroxyindolepyruvate in the cytosol. 5-Hydroxy-L-tryptophan:2-oxoglutarate aminotransferase (EC 2.6.1.1, 2.6.1.57, 2.6.1.27), encoded by HFBJIN_09260 or HFBJIN_21080 or HFBJIN_22180.

L-tyrosine degradation II
- 2-Oxoglutarate + L-Tryptophan <=> L-Glutamate + Indolepyruvate in the cytosol. L-Tryptophan:2-oxoglutarate aminotransferase (EC 2.6.1.1, 2.6.1.57, 2.6.1.27), encoded by HFBJIN_09260 or HFBJIN_21080 or HFBJIN_22180.
- 2-Oxoglutarate + 5-Hydroxy-L-tryptophan <=> L-Glutamate + 5-Hydroxyindolepyruvate in the cytosol. 5-Hydroxy-L-tryptophan:2-oxoglutarate aminotransferase (EC 2.6.1.1, 2.6.1.57, 2.6.1.27), encoded by HFBJIN_09260 or HFBJIN_21080 or HFBJIN_22180.

4-hydroxyphenylpyruvate biosynthesis
- 2-Oxoglutarate + L-Tryptophan <=> L-Glutamate + Indolepyruvate in the cytosol. L-Tryptophan:2-oxoglutarate aminotransferase (EC 2.6.1.1, 2.6.1.57, 2.6.1.27), encoded by HFBJIN_09260 or HFBJIN_21080 or HFBJIN_22180.
- 2-Oxoglutarate + 5-Hydroxy-L-tryptophan <=> L-Glutamate + 5-Hydroxyindolepyruvate in the cytosol. 5-Hydroxy-L-tryptophan:2-oxoglutarate aminotransferase (EC 2.6.1.1, 2.6.1.57, 2.6.1.27), encoded by HFBJIN_09260 or HFBJIN_21080 or HFBJIN_22180.

atromentin biosynthesis
- 2-Oxoglutarate + L-Tryptophan <=> L-Glutamate + Indolepyruvate in the cytosol. L-Tryptophan:2-oxoglutarate aminotransferase (EC 2.6.1.1, 2.6.1.57, 2.6.1.27), encoded by HFBJIN_09260 or HFBJIN_21080 or HFBJIN_22180.
- 2-Oxoglutarate + 5-Hydroxy-L-tryptophan <=> L-Glutamate + 5-Hydroxyindolepyruvate in the cytosol. 5-Hydroxy-L-tryptophan:2-oxoglutarate aminotransferase (EC 2.6.1.1, 2.6.1.57, 2.6.1.27), encoded by HFBJIN_09260 or HFBJIN_21080 or HFBJIN_22180.

indole-3-acetate biosynthesis VI (bacteria)
- 2-Oxoglutarate + L-Tryptophan <=> L-Glutamate + Indolepyruvate in the cytosol. L-Tryptophan:2-oxoglutarate aminotransferase (EC 2.6.1.1, 2.6.1.57, 2.6.1.27), encoded by HFBJIN_09260 or HFBJIN_21080 or HFBJIN_22180.
- 2-Oxoglutarate + 5-Hydroxy-L-tryptophan <=> L-Glutamate + 5-Hydroxyindolepyruvate in the cytosol. 5-Hydroxy-L-tryptophan:2-oxoglutarate aminotransferase (EC 2.6.1.1, 2.6.1.57, 2.6.1.27), encoded by HFBJIN_09260 or HFBJIN_21080 or HFBJIN_22180.

L-homophenylalanine biosynthesis
- 2-Oxoglutarate + L-Phenylalanine <=> L-Glutamate + Phenylpyruvate in the cytosol. L-Phenylalanine:2-oxoglutarate aminotransferase (EC 2.6.1.1, 2.6.1.57, 2.6.1.27), encoded by HFBJIN_09260 or HFBJIN_21080 or HFBJIN_22180.

pyruvate fermentation to lactate
- NAD + L-Lactate <=> H+ + Pyruvate + NADH in the cytosol. (S)-Lactate:NAD+ oxidoreductase (EC 1.1.1.27), encoded by HFBJIN_05510 or HFBJIN_14420 or HFBJIN_20700 or HFBJIN_25060.
- NAD + 3-Mercaptolactate <=> H+ + NADH + Mercaptopyruvate in the cytosol. 3-Mercaptolactate:NAD+ oxidoreductase (EC 1.1.1.27), encoded by HFBJIN_05510 or HFBJIN_14420 or HFBJIN_20700 or HFBJIN_25060.

L-alanine degradation II (to D-lactate)
- NAD + D-Lactate <=> H+ + Pyruvate + NADH in the cytosol. (R)-Lactate:NAD+ oxidoreductase (EC 1.1.1.28), encoded by HFBJIN_08140.

vancomycin resistance I
- NAD + D-Lactate <=> H+ + Pyruvate + NADH in the cytosol. (R)-Lactate:NAD+ oxidoreductase (EC 1.1.1.28), encoded by HFBJIN_08140.
- H2O + Ala-Ala => 2 D-Alanine in the cytosol. D-Ala-D-Ala dipeptidase (EC 3.4.13.22), no gene assigned.

PWY-8274
- NAD + D-Lactate <=> H+ + Pyruvate + NADH in the cytosol. (R)-Lactate:NAD+ oxidoreductase (EC 1.1.1.28), encoded by HFBJIN_08140.

1,2-dichloroethane degradation
- H2O + NADP + Acetaldehyde => 2 H+ + NADPH + Acetate in the cytosol. Acetaldehyde:NADP+ oxidoreductase (EC 1.2.1.4), encoded by HFBJIN_04055 or HFBJIN_11770 or HFBJIN_13430 or HFBJIN_25270.
- H2O + NADP + 6-Oxohexanoate <=> 2 H+ + NADPH + Adipate in the cytosol. 6-Oxohexanoate:NADP oxidoreductase (EC 1.2.1.4), encoded by HFBJIN_04055 or HFBJIN_11770 or HFBJIN_13430 or HFBJIN_25270.

4-aminobutanoate degradation IV
- H2O + NAD + 4-Oxobutanoate => 2 H+ + NADH + Succinate in the cytosol. Succinate-semialdehyde:NAD+ oxidoreductase (EC 1.2.1.24), encoded by HFBJIN_04055 or HFBJIN_11770 or HFBJIN_13430 or HFBJIN_25270.

4-aminobutanoate degradation I
- H2O + NAD + 4-Oxobutanoate => 2 H+ + NADH + Succinate in the cytosol. Succinate-semialdehyde:NAD+ oxidoreductase (EC 1.2.1.24), encoded by HFBJIN_04055 or HFBJIN_11770 or HFBJIN_13430 or HFBJIN_25270.
- 2-Oxoglutarate + beta-Alanine <=> L-Glutamate + 3-Oxopropanoate in the cytosol. beta-alanine:2-oxoglutarate aminotransferase (EC 2.6.1.120), encoded by HFBJIN_10025 or HFBJIN_22345 or HFBJIN_25260.

N-methylpyrrolidone degradation
- H2O + NAD + 4-Oxobutanoate => 2 H+ + NADH + Succinate in the cytosol. Succinate-semialdehyde:NAD+ oxidoreductase (EC 1.2.1.24), encoded by HFBJIN_04055 or HFBJIN_11770 or HFBJIN_13430 or HFBJIN_25270.

4-hydroxyphenylacetate degradation
- H2O + NADP + 4-Oxobutanoate => 2 H+ + NADPH + Succinate in the cytosol. Succinate-semialdehyde:NADP+ oxidoreductase (EC 1.2.1.79), encoded by HFBJIN_04055 or HFBJIN_11770 or HFBJIN_13430 or HFBJIN_25270.
- H2O + NAD + 5-Carboxymethyl-2-hydroxymuconic semialdehyde <=> 2 H+ + NADH + 5-Carboxymethyl-2-hydroxymuconate in the cytosol. 5-carboxymethyl-2-hydroxymuconic-semialdehyde:NAD+ oxidoreductase (EC 1.2.1.60), encoded by HFBJIN_04055 or HFBJIN_11770 or HFBJIN_13430 or HFBJIN_25270.

nicotine degradation I (pyridine pathway)
- H2O + NADP + 4-Oxobutanoate => 2 H+ + NADPH + Succinate in the cytosol. Succinate-semialdehyde:NADP+ oxidoreductase (EC 1.2.1.79), encoded by HFBJIN_04055 or HFBJIN_11770 or HFBJIN_13430 or HFBJIN_25270.
- 2-Oxoglutarate + beta-Alanine <=> L-Glutamate + 3-Oxopropanoate in the cytosol. beta-alanine:2-oxoglutarate aminotransferase (EC 2.6.1.120), encoded by HFBJIN_10025 or HFBJIN_22345 or HFBJIN_25260.

4-aminobutanoate degradation II
- H2O + NADP + 4-Oxobutanoate => 2 H+ + NADPH + Succinate in the cytosol. Succinate-semialdehyde:NADP+ oxidoreductase (EC 1.2.1.79), encoded by HFBJIN_04055 or HFBJIN_11770 or HFBJIN_13430 or HFBJIN_25270.
- 2-Oxoglutarate + beta-Alanine <=> L-Glutamate + 3-Oxopropanoate in the cytosol. beta-alanine:2-oxoglutarate aminotransferase (EC 2.6.1.120), encoded by HFBJIN_10025 or HFBJIN_22345 or HFBJIN_25260.

nicotine degradation II (pyrrolidine pathway)
- H2O + NADP + 4-Oxobutanoate => 2 H+ + NADPH + Succinate in the cytosol. Succinate-semialdehyde:NADP+ oxidoreductase (EC 1.2.1.79), encoded by HFBJIN_04055 or HFBJIN_11770 or HFBJIN_13430 or HFBJIN_25270.

jadomycin biosynthesis
- ATP + H2CO3 + Acetyl-CoA => Phosphate + H+ + ADP + Malonyl-CoA in the cytosol. Acetyl-CoA:carbon-dioxide ligase (ADP-forming) (EC 6.4.1.2), encoded by HFBJIN_05850 and HFBJIN_05855.

glycine biosynthesis IV
- L-Threonine => Acetaldehyde + Glycine in the cytosol. L-threonine acetaldehyde-lyase (glycine-forming) (EC 4.1.2.48, 4.1.2.5), encoded by HFBJIN_21110.
- L-Allothreonine <=> Acetaldehyde + Glycine in the cytosol. L-Allothreonine acetaldehyde-lyase (EC 4.1.2.48, 4.1.2.5), encoded by HFBJIN_21110.

mannitol degradation I
- NAD + D-mannitol-1-phosphate <=> H+ + NADH + D-fructose-6-phosphate in the cytosol. D-Mannitol-1-phosphate:NAD+ 5-oxidoreductase (EC 1.1.1.17), encoded by HFBJIN_01385.
- NAD + D-mannitol-1-phosphate <=> H+ + NADH + 6-O-phosphonato-beta-D-fructofuranose in the cytosol. D-Mannitol-1-phosphate:NAD+ 5-oxidoreductase (EC 1.1.1.17), encoded by HFBJIN_01385 or HFBJIN_01815.

chitin degradation I (archaea)
- H2O + D-Glucosamine phosphate => NH3 + D-fructose-6-phosphate in the cytosol. D-glucosamine-6-phosphate aminohydrolase (ketol isomerizing) (EC 3.5.99.6, 5.3.1.10), encoded by HFBJIN_23190.
- H2O + D-Glucosamine phosphate => NH3 + 6-O-phosphonato-beta-D-fructofuranose in the cytosol. D-glucosamine-6-phosphate aminohydrolase (ketol isomerizing) (EC 3.5.99.6, 5.3.1.10), encoded by HFBJIN_23190.

D-mannose degradation I
- D-mannose-6-phosphate <=> D-fructose-6-phosphate in the cytosol. D-mannose-6-phosphate aldose-ketose-isomerase (EC 5.3.1.8), encoded by HFBJIN_05420.
- D-mannose-6-phosphate <=> 6-O-phosphonato-beta-D-fructofuranose in the cytosol. D-mannose-6-phosphate aldose-ketose-isomerase (EC 5.3.1.8), encoded by HFBJIN_05420.

mannitol biosynthesis
- D-mannose-6-phosphate <=> D-fructose-6-phosphate in the cytosol. D-mannose-6-phosphate aldose-ketose-isomerase (EC 5.3.1.8), encoded by HFBJIN_05420.
- D-mannose-6-phosphate <=> 6-O-phosphonato-beta-D-fructofuranose in the cytosol. D-mannose-6-phosphate aldose-ketose-isomerase (EC 5.3.1.8), encoded by HFBJIN_05420.

urea degradation I
- ATP + H2CO3 + Urea => Phosphate + H+ + ADP + Allophanate in the cytosol. Urea:carbon-dioxide ligase (ADP-forming) (EC 6.3.4.6, 3.5.1.45), encoded by HFBJIN_00195 and HFBJIN_14245.
- H2O + CO2 + ATP + Urea => Phosphate + 2 H+ + ADP + Allophanate in the cytosol. Urea carboxylase (EC 6.3.4.6, 3.5.1.45), encoded by HFBJIN_00195 and HFBJIN_14245.

L-cysteine degradation II
- H2O + L-Cysteine => H+ + Pyruvate + NH3 + H2S in the cytosol. L-Cysteine hydrogen-sulfide-lyase (deaminating; pyruvate-forming) (EC 4.4.1.1, 4.2.1.15), encoded by HFBJIN_01355 or HFBJIN_01360 or HFBJIN_03310 or HFBJIN_03375 or HFBJIN_03410 or HFBJIN_04290 or HFBJIN_18215.

nitrate reduction II (assimilatory)
- H+ + NADH + Nitrate => H2O + Nitrite + NAD in the cytosol. nitrite:NAD+ oxidoreductase (EC 1.7.1.1, 1.6.6.1), encoded by HFBJIN_19450 and HFBJIN_22825.

3-oxoadipate degradation
- CoA + 3-Oxoadipyl-CoA => Acetyl-CoA + Succinyl-CoA in the cytosol. Succinyl-CoA:acetyl-CoA C-acyltransferase (EC 2.3.1.9, 2.3.1.16), encoded by HFBJIN_02335 or HFBJIN_18645.
- Succinyl-CoA + 3-Oxoadipate <=> Succinate + 3-Oxoadipyl-CoA in the cytosol. Succinyl-CoA:3-oxoadipate CoA-transferase (EC 2.8.3.6), encoded by (HFBJIN_13680 or HFBJIN_15120 or HFBJIN_19625) and (HFBJIN_15125 or HFBJIN_19620).

4-methylcatechol degradation (ortho cleavage)
- CoA + 3-Oxoadipyl-CoA => Acetyl-CoA + Succinyl-CoA in the cytosol. Succinyl-CoA:acetyl-CoA C-acyltransferase (EC 2.3.1.9, 2.3.1.16), encoded by HFBJIN_02335 or HFBJIN_18645.
- Succinyl-CoA + 3-Oxoadipate <=> Succinate + 3-Oxoadipyl-CoA in the cytosol. Succinyl-CoA:3-oxoadipate CoA-transferase (EC 2.8.3.6), encoded by (HFBJIN_13680 or HFBJIN_15120 or HFBJIN_19625) and (HFBJIN_15125 or HFBJIN_19620).

CDP-diacylglycerol biosynthesis II
- H+ + NADH + Glycerone-phosphate => NAD + Glycerol-3-phosphate in the cytosol. sn-Glycerol-3-phosphate:NAD+ 2-oxidoreductase (EC 1.1.1.94), encoded by HFBJIN_06405.
- H+ + NADPH + Glycerone-phosphate => NADP + Glycerol-3-phosphate in the cytosol. sn-Glycerol-3-phosphate:NADP+ 2-oxidoreductase (EC 1.1.1.94), encoded by HFBJIN_06405.

CDP-diacylglycerol biosynthesis I
- H+ + NADH + Glycerone-phosphate => NAD + Glycerol-3-phosphate in the cytosol. sn-Glycerol-3-phosphate:NAD+ 2-oxidoreductase (EC 1.1.1.94), encoded by HFBJIN_06405.
- H+ + NADPH + Glycerone-phosphate => NADP + Glycerol-3-phosphate in the cytosol. sn-Glycerol-3-phosphate:NADP+ 2-oxidoreductase (EC 1.1.1.94), encoded by HFBJIN_06405.

CDP-diacylglycerol biosynthesis III
- H+ + NADH + Glycerone-phosphate => NAD + Glycerol-3-phosphate in the cytosol. sn-Glycerol-3-phosphate:NAD+ 2-oxidoreductase (EC 1.1.1.94), encoded by HFBJIN_06405.
- H+ + NADPH + Glycerone-phosphate => NADP + Glycerol-3-phosphate in the cytosol. sn-Glycerol-3-phosphate:NADP+ 2-oxidoreductase (EC 1.1.1.94), encoded by HFBJIN_06405.

glycerol-3-phosphate shuttle
- H+ + NADH + Glycerone-phosphate => NAD + Glycerol-3-phosphate in the cytosol. sn-Glycerol-3-phosphate:NAD+ 2-oxidoreductase (EC 1.1.1.94), encoded by HFBJIN_06405.

glycerol degradation I
- ATP + Glycerol => H+ + ADP + Glycerol-3-phosphate in the cytosol. ATP:glycerol 3-phosphotransferase (EC 2.7.1.30), encoded by HFBJIN_12415 or HFBJIN_22930.

alginate biosynthesis I (algal)
- H2O + 2 NAD + GDP-mannose <=> 3 H+ + 2 NADH + GDP-D-mannuronate in the cytosol. GDP-D-mannose:NAD+ 6-oxidoreductase (EC 1.1.1.132), encoded by HFBJIN_24055.

alginate biosynthesis II (bacterial)
- H2O + 2 NAD + GDP-mannose <=> 3 H+ + 2 NADH + GDP-D-mannuronate in the cytosol. GDP-D-mannose:NAD+ 6-oxidoreductase (EC 1.1.1.132), encoded by HFBJIN_24055.

homoglutathione biosynthesis
- ATP + L-Glutamate + L-Cysteine => Phosphate + H+ + ADP + gamma-Glutamylcysteine in the cytosol. L-Glutamate:L-cysteine gamma-ligase (ADP-forming) (EC 6.3.2.2), encoded by HFBJIN_09615.

ergothioneine biosynthesis I (bacteria)
- ATP + L-Glutamate + L-Cysteine => Phosphate + H+ + ADP + gamma-Glutamylcysteine in the cytosol. L-Glutamate:L-cysteine gamma-ligase (ADP-forming) (EC 6.3.2.2), encoded by HFBJIN_09615.

L-cysteine degradation III
- 2-Oxoglutarate + L-Cysteine <=> L-Glutamate + Mercaptopyruvate in the cytosol. L-Cysteine:2-oxoglutarate aminotransferase (EC 2.6.1.1), encoded by HFBJIN_04210 or HFBJIN_09260 or HFBJIN_21080 or HFBJIN_22180.

L-cysteine biosynthesis VIII (Thermococcus kodakarensis)
- O-Acetyl-L-serine + H2S => Acetate + L-Cysteine in the cytosol. O3-acetyl-L-serine:hydrogen-sulfide 2-amino-2-carboxyethyltransferase (EC 2.5.1.47), encoded by HFBJIN_03150 or HFBJIN_03415 or HFBJIN_22395.

PWY3
- H2O + Cys-Gly => Glycine + L-Cysteine in the cytosol. L-cysteinylglycine dipeptidase (EC 3.4.11.1, 3.4.1.1), encoded by HFBJIN_02745 or HFBJIN_14115.
- H2O + R-S-Cysteinylglycine <=> H+ + Glycine + R-S-Alanine in the cytosol. rxn12003 (EC 3.4.11.1, 3.4.1.1), encoded by HFBJIN_14115.

beta-alanine degradation I
- 2-Oxoglutarate + beta-Alanine <=> L-Glutamate + 3-Oxopropanoate in the cytosol. beta-alanine:2-oxoglutarate aminotransferase (EC 2.6.1.120), encoded by HFBJIN_10025 or HFBJIN_22345 or HFBJIN_25260.

PWY-8120
- 2-Oxoglutarate + beta-Alanine <=> L-Glutamate + 3-Oxopropanoate in the cytosol. beta-alanine:2-oxoglutarate aminotransferase (EC 2.6.1.120), encoded by HFBJIN_10025 or HFBJIN_22345 or HFBJIN_25260.
- H+ + NADPH + 3-Oxopropanoate => NADP + Hydracrylic acid in the cytosol. 3-hydroxypropionate:NADP+ oxidoreductase (EC 1.1.1.298), encoded by HFBJIN_22385.

glycine biosynthesis I
- H2O + Glycine + 5-10-Methylenetetrahydrofolate <=> L-Serine + Tetrahydrofolate in the cytosol. 5,10-Methylenetetrahydrofolate:glycine hydroxymethyltransferase (EC 2.1.2.1), encoded by HFBJIN_09645.
- L-Serine + H4MPT => H2O + Glycine + 5,10-Methylenetetrahydromethanopterin in the cytosol. 5,10-methylenetetrahydromethanopterin:glycine hydroxymethyltransferase (EC 2.1.2.1), encoded by HFBJIN_09645. Closed in the default model.

pyrimidine nucleobases salvage I
- PRPP + Uracil => PPi + H+ + UMP in the cytosol. UMP:diphosphate phospho-alpha-D-ribosyltransferase (EC 2.4.2.9), encoded by HFBJIN_02320 or HFBJIN_08630.

anthranilate degradation III (anaerobic)
- ATP + CoA + Anthranilate => PPi + AMP + Anthranilyl-CoA in the cytosol. Anthranilate:CoA ligase (AMP-forming) (EC 6.2.1.32), encoded by HFBJIN_10905.
- ATP + CoA + N-Methylanthranilate => PPi + AMP + N-Methylanthraniloyl-CoA in the cytosol. N-Methylanthranilate:CoA ligase (AMP-forming) (EC 6.2.1.32), encoded by HFBJIN_10905.

2-heptyl-3-hydroxy-4(1H)-quinolone biosynthesis
- ATP + CoA + Anthranilate => PPi + AMP + Anthranilyl-CoA in the cytosol. Anthranilate:CoA ligase (AMP-forming) (EC 6.2.1.32), encoded by HFBJIN_10905.
- ATP + CoA + N-Methylanthranilate => PPi + AMP + N-Methylanthraniloyl-CoA in the cytosol. N-Methylanthranilate:CoA ligase (AMP-forming) (EC 6.2.1.32), encoded by HFBJIN_10905.

aurachin RE biosynthesis
- ATP + CoA + Anthranilate => PPi + AMP + Anthranilyl-CoA in the cytosol. Anthranilate:CoA ligase (AMP-forming) (EC 6.2.1.32), encoded by HFBJIN_10905.
- ATP + CoA + N-Methylanthranilate => PPi + AMP + N-Methylanthraniloyl-CoA in the cytosol. N-Methylanthranilate:CoA ligase (AMP-forming) (EC 6.2.1.32), encoded by HFBJIN_10905.

aurachin A, B, C and D biosynthesis
- ATP + CoA + Anthranilate => PPi + AMP + Anthranilyl-CoA in the cytosol. Anthranilate:CoA ligase (AMP-forming) (EC 6.2.1.32), encoded by HFBJIN_10905.
- ATP + CoA + N-Methylanthranilate => PPi + AMP + N-Methylanthraniloyl-CoA in the cytosol. N-Methylanthranilate:CoA ligase (AMP-forming) (EC 6.2.1.32), encoded by HFBJIN_10905.

acridone alkaloid biosynthesis
- NH3 + Chorismate => H2O + H+ + Pyruvate + Anthranilate in the cytosol. chorismate pyruvate-lyase (amino-accepting; anthranilate-forming) (EC 4.1.3.27), encoded by (HFBJIN_09025 or HFBJIN_20945) and (HFBJIN_09030 or HFBJIN_20950).
- L-Glutamine + Chorismate => H+ + Pyruvate + L-Glutamate + Anthranilate in the cytosol. Chorismate pyruvate-lyase (amino-accepting) (EC 4.1.3.27), encoded by (HFBJIN_09025 or HFBJIN_20945) and (HFBJIN_09030 or HFBJIN_20950).

glycerol degradation II
- NAD + Glycerol <=> H+ + NADH + Glycerone in the cytosol. glycerol:NAD+ 2-oxidoreductase (EC 1.1.1.6), encoded by HFBJIN_14230.
- ATP + Glycerone => H+ + ADP + Glycerone-phosphate in the cytosol. ATP:glycerone phosphotransferase (EC 2.7.1.29), no gene assigned.

glycerol degradation V
- NAD + Glycerol <=> H+ + NADH + Glycerone in the cytosol. glycerol:NAD+ 2-oxidoreductase (EC 1.1.1.6), encoded by HFBJIN_14230.
- Phosphoenolpyruvate + Glycerone => Pyruvate + Glycerone-phosphate in the cytosol. Phosphoenolpyruvate:glycerone phosphotransferase (EC 2.7.1.121), encoded by HFBJIN_11175 and HFBJIN_11180.

prenylated FMNH2 biosynthesis
- ATP + Choline => H+ + ADP + Phosphocholine in the cytosol. ATP:choline phosphotransferase (EC 2.7.1.32), encoded by HFBJIN_23840.

phosphatidylcholine resynthesis via glycerophosphocholine
- H2O + Glycerophosphocholine => H+ + Glycerol-3-phosphate + Choline in the cytosol. sn-Glycero-3-phosphocholine glycerophosphohydrolase (EC 3.1.4.2), encoded by HFBJIN_04325 or HFBJIN_22235 or HFBJIN_23965.
- H2O + Glycerophosphoethanolamine => H+ + Glycerol-3-phosphate + Aminoethanol in the cytosol. sn-Glycero-3-phosphoethanolamine glycerophosphohydrolase (EC 3.1.4.2), encoded by HFBJIN_04325 or HFBJIN_22235 or HFBJIN_23965.

phospholipid remodeling (phosphatidylethanolamine, yeast)
- H2O + Glycerophosphocholine => H+ + Glycerol-3-phosphate + Choline in the cytosol. sn-Glycero-3-phosphocholine glycerophosphohydrolase (EC 3.1.4.2), encoded by HFBJIN_04325 or HFBJIN_22235 or HFBJIN_23965.
- H2O + Glycerophosphoethanolamine => H+ + Glycerol-3-phosphate + Aminoethanol in the cytosol. sn-Glycero-3-phosphoethanolamine glycerophosphohydrolase (EC 3.1.4.2), encoded by HFBJIN_04325 or HFBJIN_22235 or HFBJIN_23965.

PRPP biosynthesis
- ATP + ribose-5-phosphate => H+ + AMP + PRPP in the cytosol. ATP:D-ribose-5-phosphate diphosphotransferase (EC 2.7.6.1), encoded by HFBJIN_00460.
- ATP + alpha-D-Ribose 5-phosphate => H+ + AMP + PRPP in the cytosol. ATP:D-ribose-5-phosphate diphosphotransferase (EC 2.7.6.1), encoded by HFBJIN_00460.

ribose phosphorylation
- ATP + D-Ribose => H+ + ADP + ribose-5-phosphate in the cytosol. ATP:D-ribose 5-phosphotransferase (EC 2.7.1.15), encoded by HFBJIN_20715.
- ATP + Thyminose => H+ + ADP + deoxyribose-5-phosphate in the cytosol. Deoxyribokinase (EC 2.7.1.15), encoded by HFBJIN_20715.

D-galactonate degradation
- 2-Dehydro-3-deoxy-D-galactonate 6-phosphate <=> Pyruvate + Glyceraldehyde3-phosphate in the cytosol. 2-dehydro-3-deoxy-D-galactonate-6-phosphate D-glyceraldehyde-3-phosphate-lyase (pyruvate-forming) (EC 4.1.2.55, 4.1.2.14), encoded by HFBJIN_02610 or HFBJIN_09485.
- D-Galactonate => H2O + 2-Dehydro-3-deoxy-D-galactonate in the cytosol. D-Galactonate hydro-lyase (EC 4.2.1.140, 4.2.1.6), encoded by HFBJIN_08160 or HFBJIN_20810.

L-glucose degradation
- 2-Dehydro-3-deoxy-D-galactonate 6-phosphate <=> Pyruvate + Glyceraldehyde3-phosphate in the cytosol. 2-dehydro-3-deoxy-D-galactonate-6-phosphate D-glyceraldehyde-3-phosphate-lyase (pyruvate-forming) (EC 4.1.2.55, 4.1.2.14), encoded by HFBJIN_02610 or HFBJIN_09485.

D-tagatose degradation
- D-Tagatose 1,6-biphosphate <=> Glycerone-phosphate + Glyceraldehyde3-phosphate in the cytosol. D-tagatose 1,6-bisphosphate D-glyceraldehyde-3-phosphate-lyase (glycerone-phosphate-forming) (EC 4.1.2.40), encoded by HFBJIN_09820 or HFBJIN_23135.

pyrimidine ribonucleosides salvage III
- H2O + Uridine <=> Uracil + D-Ribose in the cytosol. Uridine ribohydrolase (EC 3.2.2.3), encoded by HFBJIN_04615.
- H2O + Uridine <=> Uracil + beta-D-Ribofuranose in the cytosol. Uridine ribohydrolase (EC 3.2.2.3), encoded by HFBJIN_04615.

nitric oxide biosynthesis II (mammals)
- ATP + L-Aspartate + Citrulline => PPi + 2 H+ + AMP + L-Argininosuccinate in the cytosol. L-Citrulline:L-aspartate ligase (AMP-forming) (EC 6.3.4.5), encoded by HFBJIN_22960.
- L-Argininosuccinate <=> Fumarate + L-Arginine in the cytosol. 2-(Nomega-L-arginino)succinate arginine-lyase (fumarate-forming) (EC 4.3.2.1), encoded by HFBJIN_22965.

canavanine biosynthesis
- ATP + L-Aspartate + Citrulline => PPi + 2 H+ + AMP + L-Argininosuccinate in the cytosol. L-Citrulline:L-aspartate ligase (AMP-forming) (EC 6.3.4.5), encoded by HFBJIN_22960.
- L-Argininosuccinate <=> Fumarate + L-Arginine in the cytosol. 2-(Nomega-L-arginino)succinate arginine-lyase (fumarate-forming) (EC 4.3.2.1), encoded by HFBJIN_22965.

L-histidine degradation IV
- 2-Oxoglutarate + L-Histidine <=> L-Glutamate + Imidazole pyruvate in the cytosol. L-histidine:2-oxoglutarate aminotransferase (EC 2.6.1.38), encoded by HFBJIN_07345 or HFBJIN_09360.

imidazole-lactate degradation
- 2-Oxoglutarate + L-Histidine <=> L-Glutamate + Imidazole pyruvate in the cytosol. L-histidine:2-oxoglutarate aminotransferase (EC 2.6.1.38), encoded by HFBJIN_07345 or HFBJIN_09360.

cannabinoid biosynthesis
- ATP + CoA + Butyrate => PPi + H+ + AMP + Butyryl-CoA in the cytosol. Butanoate:CoA ligase (AMP-forming) (EC 6.2.1.3), encoded by HFBJIN_10905.

AC-BUT-COATRANS
- Acetate + Butyryl-CoA <=> Acetyl-CoA + Butyrate in the cytosol. Butanoyl-CoA:acetate CoA-transferase (EC 2.8.3.1, 2.8.3.8), encoded by (HFBJIN_10585 or HFBJIN_13685 or HFBJIN_15125 or HFBJIN_17070 or HFBJIN_17395 or HFBJIN_19550 or HFBJIN_19620 or HFBJIN_23095) and (HFBJIN_13680 or HFBJIN_15120 or HFBJIN_19625).

myo-inositol degradation II
- NAD + L-Inositol <=> H+ + NADH + 2-Inosose in the cytosol. myo-Inositol:NAD+ 2-oxidoreductase (EC 1.1.1.18), encoded by HFBJIN_23115.

formaldehyde oxidation VII (THF pathway)
- NADP + 5-10-Methylenetetrahydrofolate <=> NADPH + 5-10-Methenyltetrahydrofolate in the cytosol. 5,10-methylenetetrahydrofolate:NADP+ oxidoreductase (EC 1.5.1.5), encoded by HFBJIN_08775.
- H2O + 5-10-Methenyltetrahydrofolate <=> H+ + 10-Formyltetrahydrofolate in the cytosol. 5,10-Methenyltetrahydrofolate 5-hydrolase(decyclizing) (EC 3.5.4.9), encoded by HFBJIN_08775.

aldoxime degradation
- H2O + Nicotinamide => NH3 + Niacin in the cytosol. Nicotinamide amidohydrolase (EC 3.5.1.19), encoded by HFBJIN_11065.

4-hydroxybenzoate biosynthesis IV (plants)
- H2O + NAD + p-Hydroxybenzaldehyde <=> 2 H+ + NADH + 4-Hydroxybenzoate in the cytosol. 4-hydroxybenzaldehyde:NAD+ oxidoreductase (EC 1.2.1.64), encoded by HFBJIN_04055 or HFBJIN_11770 or HFBJIN_13430 or HFBJIN_25270.
- H2O + NAD + 3-Hydroxybenzaldehyde <=> 2 H+ + NADH + 3-Hydroxybenzoate in the cytosol. 3-hydroxybenzaldehyde:NAD+ oxidoreductase (EC 1.2.1.64), encoded by HFBJIN_04055 or HFBJIN_11770 or HFBJIN_13430 or HFBJIN_25270.

phenol degradation II (anaerobic)
- ATP + CoA + 4-Hydroxybenzoate => PPi + AMP + 4-Hydroxybenzoyl-CoA in the cytosol. 4-Hydroxybenzoate:CoA ligase (AMP-forming) (EC 6.2.1.27), encoded by HFBJIN_10905.

CMP-2-keto-3-deoxy-D-glycero-D-galacto-nononate biosynthesis
- ATP + D-Mannose => H+ + ADP + D-mannose-6-phosphate in the cytosol. ATP:D-mannose 6-phosphotransferase (EC 2.7.1.7), encoded by HFBJIN_24080 or HFBJIN_24985.

mevalonate degradation
- HMG-CoA => Acetyl-CoA + Acetoacetate in the cytosol. (S)-3-hydroxy-3-methylglutaryl-CoA acetoacetate-lyase (acetyl-CoA-forming) (EC 4.1.3.4), no gene assigned.
- 3-Hydroxy-3-(4-methylpent-3-en-1-yl)glutaryl-CoA <=> Acetate + 7-Methyl-3-oxo-6-octenoyl-CoA in the cytosol. 3-hydroxy-3-(4-methylpent-3-en-1-yl)glutaryl-CoA acetate-lyase (7-methyl-3-oxooct-6-enoyl-CoA-forming) (EC 4.1.3.4), no gene assigned.

L-citrulline degradation
- Carbamoylphosphate + Ornithine => Phosphate + H+ + Citrulline in the cytosol. Carbamoyl-phosphate:L-ornithine carbamoyltransferase (EC 2.1.3.3), encoded by HFBJIN_12750 or HFBJIN_22990.